iE2348C_1286 (pascalaldo/bigg_models_data): Transport, Outer Membrane Porin (part 1 of 2)
Organism: an organism or community that the file does not name
271 reactions and 6 genes.

reaction | equation | compartment | EC | gene rule | PMID
12PPDRtex: (R)-Propane-1,2-diol transport via diffusion (extracellular to periplasm) | (R)-Propane-1,2-diol [extracellular space] <-> (R)-Propane-1,2-diol [periplasm] | several | - | E2348C_0234 or E2348C_0922 or E2348C_1538 or E2348C_2360 | -
12PPDStex: (S)-Propane-1,2-diol transport via diffusion (extracellular to periplasm) | (S)-Propane-1,2-diol [extracellular space] <-> (S)-Propane-1,2-diol [periplasm] | several | - | E2348C_0234 or E2348C_0922 or E2348C_1538 or E2348C_2360 | -
23CAMPtex: 23cAMP transport via diffusion (extracellular to periplasm) | 2',3'-Cyclic AMP [extracellular space] <-> 2',3'-Cyclic AMP [periplasm] | several | - | E2348C_0234 or E2348C_0922 or E2348C_1538 or E2348C_2360 | -
23CCMPtex: 23cCMP transport via diffusion (extracellular to periplasm) | 2',3'-Cyclic CMP [extracellular space] <-> 2',3'-Cyclic CMP [periplasm] | several | - | E2348C_0234 or E2348C_0922 or E2348C_1538 or E2348C_2360 | -
23CGMPtex: 23cGMP transport via diffusion (extracellular to periplasm) | 2',3'-Cyclic GMP [extracellular space] <-> 2',3'-Cyclic GMP [periplasm] | several | - | E2348C_0234 or E2348C_0922 or E2348C_1538 or E2348C_2360 | -
23CUMPtex: 23cUMP transport via diffusion (extracellular to periplasm) | 2',3'-Cyclic UMP [extracellular space] <-> 2',3'-Cyclic UMP [periplasm] | several | - | E2348C_0234 or E2348C_0922 or E2348C_1538 or E2348C_2360 | -
23DAPPAtex: 2,3-diaminopropionate transport via diffusion | 2,3-diaminopropionate [extracellular space] <-> 2,3-diaminopropionate [periplasm] | several | - | E2348C_0234 or E2348C_0922 or E2348C_1538 or E2348C_2360 | -
26DAHtex: meso-2,6-Diaminoheptanedioate transport via diffusion (extracellular to periplasm) | meso-2,6-Diaminoheptanedioate [extracellular space] <-> meso-2,6-Diaminoheptanedioate [periplasm] | several | - | E2348C_0234 or E2348C_0922 or E2348C_1538 or E2348C_2360 | -
34dhpactex: dihydroxyphenylacetaldehyde transport via diffusion (extracellular to periplasm) | 3,4-Dihydroxyphenylacetaldehyde [extracellular space] <-> 3,4-Dihydroxyphenylacetaldehyde [periplasm] | several | - | E2348C_0234 or E2348C_0922 or E2348C_1538 or E2348C_2360 | -
3AMPtex: 3AMP transport via diffusion (extracellular to periplasm) | 3'-AMP [extracellular space] <-> 3'-AMP [periplasm] | several | - | E2348C_0234 or E2348C_0922 or E2348C_1538 or E2348C_2360 | -
3CMPtex: 3CMP transport via diffusion (extracellular to periplasm) | 3'-cmp [extracellular space] <-> 3'-cmp [periplasm] | several | - | E2348C_0234 or E2348C_0922 or E2348C_1538 or E2348C_2360 | -
3GMPtex: 3GMP transport via diffusion (extracellular to periplasm) | 3'-GMP [extracellular space] <-> 3'-GMP [periplasm] | several | - | E2348C_0922 or E2348C_1538 or E2348C_2360 or E2348C_0234 | -
3HPPtex: 3-hydroxypropionate transport via diffusion (extracellular to periplasm) | 3-Hydroxypropanoate [extracellular space] <-> 3-Hydroxypropanoate [periplasm] | several | - | E2348C_1538 or E2348C_0922 or E2348C_2360 or E2348C_0234 | -
3PEPTtex: LalaDgluMdap (tripeptide) transport via diffusion (extracellular to periplasm) | L-alanine-D-glutamate-meso-2,6-diaminoheptanedioate [extracellular space] <-> L-alanine-D-glutamate-meso-2,6-diaminoheptanedioate [periplasm] | several | - | E2348C_0234 or E2348C_0922 or E2348C_1538 or E2348C_2360 | -
3UMPtex: 3UMP transport via diffusion (extracellular to periplasm) | 3'-UMP [extracellular space] <-> 3'-UMP [periplasm] | several | - | E2348C_0234 or E2348C_0922 or E2348C_1538 or E2348C_2360 | -
4HOXPACDtex: 4-hydroxyphenylacetaldehyde transport via diffusion (extracellular to periplasm) | 4-Hydroxyphenylacetaldehyde [extracellular space] <-> 4-Hydroxyphenylacetaldehyde [periplasm] | several | - | E2348C_0234 or E2348C_0922 or E2348C_1538 or E2348C_2360 | -
4PEPTtex: LalaDgluMdapDala (pentapeptide) transport via diffusion (extracellular to periplasm) | L-alanine-D-glutamate-meso-2,6-diaminoheptanedioate-D-alanine [extracellular space] <-> L-alanine-D-glutamate-meso-2,6-diaminoheptanedioate-D-alanine [periplasm] | several | - | E2348C_0234 or E2348C_0922 or E2348C_1538 or E2348C_2360 | -
5DGLCNtex: 5-Dehydro-D-gluconate transport via diffusion (extracellular to periplasm) | 5-Dehydro-D-gluconate [extracellular space] <-> 5-Dehydro-D-gluconate [periplasm] | several | - | E2348C_0234 or E2348C_0922 or E2348C_2360 or E2348C_1538 | -
5MTRtex: 5-Methylthio-D-ribose transport via proton diffusion (extracellular to periplasm) | 5-Methylthio-D-ribose [extracellular space] <-> 5-Methylthio-D-ribose [periplasm] | several | - | E2348C_1538 or E2348C_0922 or E2348C_2360 or E2348C_0234 | -
ABUTtex: 4-aminobutyrate transport via diffusion (extracellular to periplasm) | 4-Aminobutanoate [extracellular space] <-> 4-Aminobutanoate [periplasm] | several | - | E2348C_0234 or E2348C_0922 or E2348C_1538 or E2348C_2360 | -
ACACtex: acetoacetate transport via diffusion (extracellular to periplasm) | Acetoacetate [extracellular space] <-> Acetoacetate [periplasm] | several | - | E2348C_0234 or E2348C_0922 or E2348C_1538 or E2348C_2360 | -
ACALDtex: acetaldehyde transport via diffusion (extracellular to periplasm) | Acetaldehyde [extracellular space] <-> Acetaldehyde [periplasm] | several | - | E2348C_0234 or E2348C_0922 or E2348C_1538 or E2348C_2360 | -
ACGAL1Ptex: N-acetyl-D-galactosamine 1-phosphate transport via diffusion (extracellular to periplasm) | N-Acetyl-D-galactosamine 1-phosphate [extracellular space] <-> N-Acetyl-D-galactosamine 1-phosphate [periplasm] | several | - | E2348C_0234 or E2348C_0922 or E2348C_1538 or E2348C_2360 | -
ACGALtex: N-acetyl-D-galactosamine transport via diffusion (extracellular to periplasm) | N-Acetyl-D-galactosamine [extracellular space] <-> N-Acetyl-D-galactosamine [periplasm] | several | - | E2348C_0234 or E2348C_0922 or E2348C_1538 or E2348C_2360 | -
ACGAM1Ptex: N-acetyl-D-glucosamine 1-phosphate transport via diffusion (extracellular to periplasm) | N-Acetyl-D-glucosamine 1-phosphate [extracellular space] <-> N-Acetyl-D-glucosamine 1-phosphate [periplasm] | several | - | E2348C_0234 or E2348C_0922 or E2348C_1538 or E2348C_2360 | -
ACGAtex: N-Acetyl-D-glucosamine transport via diffusion (extracellular to periplasm) | N-Acetyl-D-glucosamine [extracellular space] <-> N-Acetyl-D-glucosamine [periplasm] | several | - | E2348C_0234 or E2348C_0922 or E2348C_1538 or E2348C_2360 | -
ACMANAtex: N-acetyl-D-mannosamine transport via diffusion (extracellular to periplasm) | N-Acetyl-D-mannosamine [extracellular space] <-> N-Acetyl-D-mannosamine [periplasm] | several | - | E2348C_0234 or E2348C_0922 or E2348C_1538 or E2348C_2360 | -
ACMUMtex: N-acetylmuramate transport via diffusion (extracellular to periplasm) | N-Acetylmuramate [extracellular space] -> N-Acetylmuramate [periplasm] | several | - | E2348C_0234 or E2348C_0922 or E2348C_1538 or E2348C_2360 | -
ACSERtex: O-Acetyl-L-serine transport via diffusion (extracellular to periplasm) | O-Acetyl-L-serine [extracellular space] <-> O-Acetyl-L-serine [periplasm] | several | - | E2348C_1538 or E2348C_2360 or E2348C_0234 or E2348C_0922 | -
ACtex: Acetate transport via diffusion (extracellular to periplasm) | Acetate [extracellular space] <-> Acetate [periplasm] | several | - | E2348C_0234 or E2348C_0922 or E2348C_1538 or E2348C_2360 | -
ADEtex: adenine transport via diffusion (extracellular to periplasm) | Adenine [extracellular space] <-> Adenine [periplasm] | several | - | E2348C_0234 or E2348C_0922 or E2348C_1538 or E2348C_2360 | -
AGMtex: agmatine transport via diffusion (extracellular to periplasm) | Agmatine [extracellular space] <-> Agmatine [periplasm] | several | - | E2348C_0234 or E2348C_0922 or E2348C_1538 or E2348C_2360 | -
AKGtex: alpha-ketoglutarate transport via diffusion (extracellular to periplasm) | 2-Oxoglutarate [extracellular space] <-> 2-Oxoglutarate [periplasm] | several | - | E2348C_0234 or E2348C_0922 or E2348C_1538 or E2348C_2360 | -
ALAALAtex: D-alanyl-D-alanine (DalaDala) transport via diffusion (extracellular to periplasm) | D-Alanyl-D-alanine [extracellular space] <-> D-Alanyl-D-alanine [periplasm] | several | - | E2348C_0234 or E2348C_0922 or E2348C_1538 or E2348C_2360 | -
ALAtex: L-alanine transport via diffusion (extracellular to periplasm) | L-Alanine [extracellular space] <-> L-Alanine [periplasm] | several | - | E2348C_0234 or E2348C_0922 or E2348C_1538 or E2348C_2360 | -
ALLTNtex: allantoin transport via diffusion (extracellular to periplasm) | Allantoin [extracellular space] <-> Allantoin [periplasm] | several | - | E2348C_0234 or E2348C_0922 or E2348C_1538 or E2348C_2360 | -
ALLtex: Allose transport via diffusion (extracellular to periplasm) | D-Allose [extracellular space] <-> D-Allose [periplasm] | several | - | E2348C_0234 or E2348C_0922 or E2348C_1538 or E2348C_2360 | -
AMPtex: AMP transport via diffusion (extracellular to periplasm) | AMP [extracellular space] <-> AMP [periplasm] | several | - | E2348C_2360 or E2348C_0922 or E2348C_1538 or E2348C_0234 | -
ANHGMtex: GlcNAc-anhMurNAc transport via diffusion (extracellular to periplasm) | N-Acetyl-D-glucosamine(anhydrous)N-Acetylmuramic acid [extracellular space] <-> N-Acetyl-D-glucosamine(anhydrous)N-Acetylmuramic acid [periplasm] | several | - | E2348C_0234 or E2348C_0922 or E2348C_1538 or E2348C_2360 | -
ARBTtex: arbutin transport via diffusion (extracellular to periplasm) | Arbutin [extracellular space] -> Arbutin [periplasm] | several | - | E2348C_2360 or E2348C_1538 or E2348C_0234 or E2348C_0922 | -
ARBtex: L-arabinose transport via diffusion (extracellular to periplasm) | L-Arabinose [extracellular space] <-> L-Arabinose [periplasm] | several | - | E2348C_0234 or E2348C_0922 or E2348C_1538 or E2348C_2360 | -
ARGtex: L-arginine transport via diffusion (extracellular to periplasm) | L-Arginine [extracellular space] <-> L-Arginine [periplasm] | several | - | E2348C_0234 or E2348C_0922 or E2348C_1538 or E2348C_2360 | -
ASCBtex: L-ascorbate transport via diffusion (extracellular to periplasm) | L-Ascorbate [extracellular space] <-> L-Ascorbate [periplasm] | several | - | E2348C_0234 or E2348C_0922 or E2348C_1538 or E2348C_2360 | -
ASNtex: L-asparagine transport via diffusion (extracellular to periplasm) | L-Asparagine [extracellular space] <-> L-Asparagine [periplasm] | several | - | E2348C_0234 or E2348C_0922 or E2348C_1538 or E2348C_2360 | -
ASO3tex: arsenite transport via diffusion (extracellular to periplasm) | arsenite [extracellular space] <-> arsenite [periplasm] | several | - | E2348C_0234 or E2348C_0922 or E2348C_1538 or E2348C_2360 | -
ASPtex: L-aspartate transport via diffusion (extracellular to periplasm) | L-Aspartate [extracellular space] <-> L-Aspartate [periplasm] | several | - | E2348C_0234 or E2348C_0922 or E2348C_1538 or E2348C_2360 | -
BALAtex: beta-alanine transport via diffusion (extracellular to periplasm) | beta-Alanine [extracellular space] <-> beta-Alanine [periplasm] | several | - | E2348C_0234 or E2348C_0922 or E2348C_1538 or E2348C_2360 | -
BTNtex: Biotin transport via diffusion (extracellular to periplasm) | Biotin [extracellular space] <-> Biotin [periplasm] | several | - | E2348C_2360 or E2348C_1538 or E2348C_0234 or E2348C_0922 | -
BUTSO3tex: butanesulfonate transport via diffusion (extracellular to periplasm) | butanesulfonate [extracellular space] <-> butanesulfonate [periplasm] | several | - | E2348C_0234 or E2348C_0922 or E2348C_1538 or E2348C_2360 | -
BUTtex: Butyrate transport via diffusion (extracellular to periplasm) | Butyrate (n-C4:0) [extracellular space] <-> Butyrate (n-C4:0) [periplasm] | several | - | E2348C_0234 or E2348C_0922 or E2348C_1538 or E2348C_2360 | -
CA2tex: calcium (Ca+2) transport via diffusion (extracellular to periplasm) | Calcium [extracellular space] <-> Calcium [periplasm] | several | 3.6.3.8 | E2348C_0234 or E2348C_0922 or E2348C_1538 or E2348C_2360 | -
CD2tex: cadmium (Cd+2) transport via diffusion (extracellular to periplasm) | Cadmium [extracellular space] <-> Cadmium [periplasm] | several | - | E2348C_0234 or E2348C_0922 or E2348C_1538 or E2348C_2360 | -
CGLYtex: L-Cysteinylglycine transport via diffusion (extracellular to periplasm) | Cys-Gly [extracellular space] <-> Cys-Gly [periplasm] | several | - | E2348C_0234 or E2348C_0922 or E2348C_1538 or E2348C_2360 | -
CHLtex: choline transport via diffusion (extracellular to periplasm) | Choline [extracellular space] <-> Choline [periplasm] | several | - | E2348C_0234 or E2348C_0922 or E2348C_1538 or E2348C_2360 | -
CHTBStex: chitobiose transport via diffusion (extracellular to periplasm) | N,N'-diacetylchitobiose [extracellular space] <-> N,N'-diacetylchitobiose [periplasm] | several | - | E2348C_2360 or E2348C_0922 or E2348C_1538 or E2348C_0234 | -
CITtex: citrate transport via diffusion (extracellular to periplasm) | Citrate [extracellular space] <-> Citrate [periplasm] | several | - | E2348C_0234 or E2348C_0922 or E2348C_1538 or E2348C_2360 | -
CLtex: chloride (Cl-1) transport via diffusion (extracellular to periplasm) | Chloride [extracellular space] <-> Chloride [periplasm] | several | - | E2348C_0234 or E2348C_0922 or E2348C_1538 or E2348C_2360 | -
CMPtex: CMP transport via diffusion (extracellular to periplasm) | CMP [extracellular space] <-> CMP [periplasm] | several | - | E2348C_0234 or E2348C_0922 or E2348C_1538 or E2348C_2360 | -
CMtex: Chloramphenicol transport via diffusion (extracellular to periplasm) | Chloramphenicol [extracellular space] <-> Chloramphenicol [periplasm] | several | - | E2348C_1538 or E2348C_2360 or E2348C_0922 or E2348C_0234 | -
CO2tex: CO2 transport via diffusion (extracellular to periplasm) | CO2 [extracellular space] <-> CO2 [periplasm] | several | - | E2348C_0234 or E2348C_0922 or E2348C_1538 or E2348C_2360 | -
COBALT2tex: cobalt (Co+2) transport via diffusion (extracellular to periplasm) | Co2+ [extracellular space] <-> Co2+ [periplasm] | several | - | E2348C_0234 or E2348C_0922 or E2348C_1538 or E2348C_2360 | -
CRNDtex: D-carnitine transport via diffusion (extracellular to periplasm) | D-Carnitine [extracellular space] <-> D-Carnitine [periplasm] | several | - | E2348C_1538 or E2348C_2360 or E2348C_0922 or E2348C_0234 | -
CRNtex: L-carnitine transport via diffusion (extracellular to periplasm) | L-Carnitine [extracellular space] <-> L-Carnitine [periplasm] | several | - | E2348C_0234 or E2348C_0922 or E2348C_1538 or E2348C_2360 | -
CSNtex: cytosine transport via diffusion (extracellular to periplasm) | Cytosine [extracellular space] <-> Cytosine [periplasm] | several | - | E2348C_0234 or E2348C_0922 or E2348C_1538 or E2348C_2360 | -
CU2tex: copper (Cu+2) transport via diffusion (extracellular to periplasm) | Cu2+ [extracellular space] <-> Cu2+ [periplasm] | several | - | E2348C_2360 or E2348C_0234 or E2348C_0922 or E2348C_1538 | -
CUtex: copper (Cu+1) transport via diffusion (extracellular to periplasm) | Cu+ [extracellular space] <-> Cu+ [periplasm] | several | - | E2348C_0234 or E2348C_0922 or E2348C_1538 or E2348C_2360 | -
CYANtex: Cyanide transport via diffusion (extracellular to periplasm) | Hydrogen cyanide [extracellular space] <-> Hydrogen cyanide [periplasm] | several | - | E2348C_0234 or E2348C_0922 or E2348C_1538 or E2348C_2360 | -
CYNTtex: Cyanate transport via diffusion (extracellular to periplasm) | Cyanate [extracellular space] <-> Cyanate [periplasm] | several | - | E2348C_0234 or E2348C_0922 or E2348C_1538 or E2348C_2360 | -
CYSDtex: D-cysteine transport via diffusion (extracellular to periplasm) | D-Cysteine [extracellular space] <-> D-Cysteine [periplasm] | several | - | E2348C_0234 or E2348C_0922 or E2348C_1538 or E2348C_2360 | -
CYStex: L-cysteine transport via diffusion (extracellular to periplasm) | L-Cysteine [extracellular space] <-> L-Cysteine [periplasm] | several | - | E2348C_0234 or E2348C_0922 or E2348C_1538 or E2348C_2360 | -
CYTDtex: cytidine transport via diffusion (extracellular to periplasm) | Cytidine [extracellular space] <-> Cytidine [periplasm] | several | - | E2348C_0234 or E2348C_0922 or E2348C_1538 or E2348C_2360 | -
D-LACtex: D-lactate transport via diffusion (extracellular to periplasm) | D-Lactate [extracellular space] <-> D-Lactate [periplasm] | several | - | E2348C_0234 or E2348C_0922 or E2348C_1538 or E2348C_2360 | -
DALAtex: D-Alanine transport via diffusion (extracellular to periplasm) | D-Alanine [extracellular space] <-> D-Alanine [periplasm] | several | - | E2348C_0234 or E2348C_0922 or E2348C_1538 or E2348C_2360 | -
DAMPtex: dAMP transport via diffusion (extracellular to periplasm) | dAMP [extracellular space] <-> dAMP [periplasm] | several | - | E2348C_0234 or E2348C_0922 or E2348C_1538 or E2348C_2360 | -
DAPtex: 1,5-Diaminopentane transport via diffusion (extracellular to periplasm) | 1,5-Diaminopentane [extracellular space] <-> 1,5-Diaminopentane [periplasm] | several | - | E2348C_0234 or E2348C_0922 or E2348C_1538 or E2348C_2360 | -
DCAtex: Decanoate transport via diffusion (extracellular to periplasm) | Decanoate (n-C10:0) [extracellular space] <-> Decanoate (n-C10:0) [periplasm] | several | - | E2348C_0234 or E2348C_0922 or E2348C_1538 or E2348C_2360 | -
DCMPtex: dCMP transport via diffusion (extracellular to periplasm) | dCMP [extracellular space] <-> dCMP [periplasm] | several | - | E2348C_0234 or E2348C_0922 or E2348C_1538 or E2348C_2360 | -
DDGLCNtex: 2-dehydro-3-deoxy-D-gluconate transport via diffusion (extracellular to periplasm) | 2-Dehydro-3-deoxy-D-gluconate [extracellular space] <-> 2-Dehydro-3-deoxy-D-gluconate [periplasm] | several | - | E2348C_0922 or E2348C_1538 or E2348C_2360 or E2348C_0234 | -
DGMPtex: dGMP transport via diffusion (extracellular to periplasm) | dGMP [extracellular space] <-> dGMP [periplasm] | several | - | E2348C_0234 or E2348C_0922 or E2348C_1538 or E2348C_2360 | -
DGSNtex: deoxyguanosine transport via diffusion (extracellular to periplasm) | Deoxyguanosine [extracellular space] <-> Deoxyguanosine [periplasm] | several | - | E2348C_0234 or E2348C_0922 or E2348C_1538 or E2348C_2360 | -
DHAtex: Dihydroxyacetone transport via diffusion (extracellular to periplasm) | Dihydroxyacetone [extracellular space] <-> Dihydroxyacetone [periplasm] | several | - | E2348C_0234 or E2348C_0922 or E2348C_1538 or E2348C_2360 | -
DIMPtex: dIMP transport via diffusion (extracellular to periplasm) | dIMP [extracellular space] <-> dIMP [periplasm] | several | - | E2348C_0234 or E2348C_0922 or E2348C_1538 or E2348C_2360 | -
DINStex: deoxyinosine transport via diffusion (extracellular to periplasm) | Deoxyinosine [extracellular space] <-> Deoxyinosine [periplasm] | several | - | E2348C_0234 or E2348C_0922 or E2348C_1538 or E2348C_2360 | -
DMSOtex: Dimethyl sulfoxide transport via diffusion (extracellular to periplasm) | Dimethyl sulfoxide [extracellular space] <-> Dimethyl sulfoxide [periplasm] | several | - | E2348C_0234 or E2348C_0922 or E2348C_1538 or E2348C_2360 | -
DMStex: Dimethyl sulfide transport via diffusion (extracellular to periplasm) | Dimethyl sulfide [extracellular space] <-> Dimethyl sulfide [periplasm] | several | - | E2348C_0234 or E2348C_0922 or E2348C_1538 or E2348C_2360 | -
DOPAtex: dopamine transport via diffusion (extracellular to periplasm) | Dopamine [extracellular space] <-> Dopamine [periplasm] | several | - | E2348C_0234 or E2348C_0922 or E2348C_1538 or E2348C_2360 | -
DOXRBCNtex: Doxorubicin transport via diffusion (extracellular to periplasm) | doxorubicin [extracellular space] <-> doxorubicin [periplasm] | several | - | E2348C_1538 or E2348C_2360 or E2348C_0922 or E2348C_0234 | -
DSERtex: D-serine transport via diffusion (extracellular to periplasm) | D-Serine [extracellular space] <-> D-Serine [periplasm] | several | - | E2348C_0234 or E2348C_0922 or E2348C_1538 or E2348C_2360 | -
DTMPtex: dTMP transport via diffusion (extracellular to periplasm) | dTMP [extracellular space] <-> dTMP [periplasm] | several | - | E2348C_0234 or E2348C_0922 or E2348C_1538 or E2348C_2360 | -
DUMPtex: dUMP transport via diffusion (extracellular to periplasm) | dUMP [extracellular space] <-> dUMP [periplasm] | several | - | E2348C_0234 or E2348C_0922 or E2348C_1538 or E2348C_2360 | -
ETHAtex: ethanolamine transport via diffusion (extracellular) | Ethanolamine [extracellular space] <-> Ethanolamine [periplasm] | several | - | E2348C_0234 or E2348C_0922 or E2348C_1538 or E2348C_2360 | -
ETHSO3tex: ethanesulfonate transport via diffusion (extracellular to periplasm) | ethanesulfonate [extracellular space] <-> ethanesulfonate [periplasm] | several | - | E2348C_0234 or E2348C_0922 or E2348C_1538 or E2348C_2360 | -
ETOHtex: ethanol transport via diffusion (extracellular to periplasm) | Ethanol [extracellular space] <-> Ethanol [periplasm] | several | - | E2348C_0234 or E2348C_0922 or E2348C_1538 or E2348C_2360 | -
F6Ptex: fructose 6-phosphate transport via diffusion (extracellular to periplasm) | D-Fructose 6-phosphate [extracellular space] <-> D-Fructose 6-phosphate [periplasm] | several | - | E2348C_0234 or E2348C_0922 or E2348C_1538 or E2348C_2360 | -
FALDtex: formaldehyde transport via diffusion (extracellular to periplasm) | Formaldehyde [extracellular space] <-> Formaldehyde [periplasm] | several | - | E2348C_0234 or E2348C_0922 or E2348C_1538 or E2348C_2360 | -
FE2tex: iron (II) transport via diffusion (extracellular to periplasm) | Fe2+ [extracellular space] <-> Fe2+ [periplasm] | several | - | E2348C_0234 or E2348C_0922 or E2348C_1538 or E2348C_2360 | -
FE3tex: iron (III) transport via diffusion (extracellular to periplasm) | Fe3+ [extracellular space] <-> Fe3+ [periplasm] | several | - | E2348C_0234 or E2348C_0922 or E2348C_1538 or E2348C_2360 | -
FORtex: formate transport via diffusion (extracellular to periplasm) | Formate [extracellular space] <-> Formate [periplasm] | several | - | E2348C_0234 or E2348C_0922 or E2348C_1538 or E2348C_2360 | -
FRULYStex: fructoselysine transporter via diffusion (extracellular) | fructoselysine [extracellular space] <-> fructoselysine [periplasm] | several | - | E2348C_0234 or E2348C_0922 or E2348C_1538 or E2348C_2360 | -
FRUURtex: D-fructuronate transport via diffusion (extracellular) | D-Fructuronate [extracellular space] <-> D-Fructuronate [periplasm] | several | - | E2348C_0234 or E2348C_0922 or E2348C_1538 or E2348C_2360 | -
FRUtex: D-fructose transport via diffusion (extracellular to periplasm) | D-Fructose [extracellular space] <-> D-Fructose [periplasm] | several | - | E2348C_0234 or E2348C_0922 or E2348C_1538 or E2348C_2360 | -
FUCtex: L-fucose transport via diffusion (extracellular to periplasm) | L-Fucose [extracellular space] <-> L-Fucose [periplasm] | several | - | E2348C_0234 or E2348C_0922 or E2348C_1538 or E2348C_2360 | -
FUMtex: Fumarate transport via diffusion (extracellular to periplasm) | Fumarate [extracellular space] <-> Fumarate [periplasm] | several | - | E2348C_0234 or E2348C_0922 or E2348C_1538 or E2348C_2360 | -
FUSAtex: Fusidic acid transport via diffusion (extracellular to periplasm) | fusidic acid [extracellular space] <-> fusidic acid [periplasm] | several | - | E2348C_1538 or E2348C_2360 or E2348C_0922 or E2348C_0234 | -
G1Ptex: D-glucose 1-phosphate transport via diffusion | D-Glucose 1-phosphate [extracellular space] <-> D-Glucose 1-phosphate [periplasm] | several | - | E2348C_0234 or E2348C_0922 or E2348C_1538 or E2348C_2360 | -
G3PCtex: glycero-3-phosphocholine transport via diffusion (extracellular to periplasm) | sn-Glycero-3-phosphocholine [extracellular space] <-> sn-Glycero-3-phosphocholine [periplasm] | several | - | E2348C_0234 or E2348C_0922 or E2348C_1538 or E2348C_2360 | -
G3PEtex: glycero-3-phosphoethanolamine transport via diffusion (extracellular to periplasm) | sn-Glycero-3-phosphoethanolamine [extracellular space] <-> sn-Glycero-3-phosphoethanolamine [periplasm] | several | - | E2348C_0922 or E2348C_1538 or E2348C_2360 or E2348C_0234 | -
G3PGtex: glycerophoglycerol transport via diffusion (extracellular to periplasm) | Glycerophosphoglycerol [extracellular space] <-> Glycerophosphoglycerol [periplasm] | several | - | E2348C_0234 or E2348C_0922 or E2348C_1538 or E2348C_2360 | -
G3PItex: glycero-3-phospho-1-inositol transport via diffusion (extracellular to periplasm) | sn-Glycero-3-phospho-1-inositol [extracellular space] <-> sn-Glycero-3-phospho-1-inositol [periplasm] | several | - | E2348C_0234 or E2348C_0922 or E2348C_1538 or E2348C_2360 | -
G3PStex: glycerophosphserine transport via diffusion (extracellular to periplasm) | Glycerophosphoserine [extracellular space] <-> Glycerophosphoserine [periplasm] | several | - | E2348C_0234 or E2348C_0922 or E2348C_1538 or E2348C_2360 | -
G6Ptex: glucose 6-phosphate transport via diffusion (extracellular to periplasm) | D-Glucose 6-phosphate [extracellular space] <-> D-Glucose 6-phosphate [periplasm] | several | - | E2348C_0234 or E2348C_0922 or E2348C_1538 or E2348C_2360 | -
GAL1Ptex: D-galactose 1-phosphate transport via diffusion (extracellular to periplasm) | alpha-D-Galactose 1-phosphate [extracellular space] <-> alpha-D-Galactose 1-phosphate [periplasm] | several | - | E2348C_0234 or E2348C_0922 or E2348C_1538 or E2348C_2360 | -
GALBDtex: beta D-galactose transport via diffusion (extracellular to periplasm) | beta D-Galactose [extracellular space] <-> beta D-Galactose [periplasm] | several | - | E2348C_0234 or E2348C_0922 or E2348C_1538 or E2348C_2360 | -
GALCTNLtex: L-galactonate transport via diffusion (extracellular to periplasm) | L-Galactonate [extracellular space] <-> L-Galactonate [periplasm] | several | - | E2348C_2360 or E2348C_1538 or E2348C_0922 or E2348C_0234 | -
GALCTNtex: D-galactonate transport via diffusion (extracellular to periplasm) | D-Galactonate [extracellular space] <-> D-Galactonate [periplasm] | several | - | E2348C_0234 or E2348C_0922 or E2348C_1538 or E2348C_2360 | -
GALCTtex: D-galactarte transport via diffusion (extracellular to periplasm) | D-Galactarate [extracellular space] <-> D-Galactarate [periplasm] | several | - | E2348C_0234 or E2348C_0922 or E2348C_1538 or E2348C_2360 | -
GALTtex: Galactitol transport via diffusion (extracellular to periplasm) | Galactitol [extracellular space] <-> Galactitol [periplasm] | several | - | E2348C_0234 or E2348C_0922 or E2348C_1538 or E2348C_2360 | -
GALURtex: D-galacturonate transport via diffusion (extracellular to periplasm) | D-Galacturonate [extracellular space] <-> D-Galacturonate [periplasm] | several | - | E2348C_0234 or E2348C_0922 or E2348C_1538 or E2348C_2360 | -
GALtex: D-galactose transport via diffusion (extracellular to periplasm) | D-Galactose [extracellular space] <-> D-Galactose [periplasm] | several | - | E2348C_0234 or E2348C_0922 or E2348C_1538 or E2348C_2360 | -
GAMAN6Ptex: D-glucosamine 6-phosphate transport via diffusion (extracellular to periplasm) | D-Glucosamine 6-phosphate [extracellular space] <-> D-Glucosamine 6-phosphate [periplasm] | several | - | E2348C_0234 or E2348C_0922 or E2348C_1538 or E2348C_2360 | -
GAMtex: D-glucosamine transport via diffusion (extracellular to periplasm) | D-Glucosamine [extracellular space] <-> D-Glucosamine [periplasm] | several | - | E2348C_0234 or E2348C_0922 or E2348C_1538 or E2348C_2360 | -
GBBTNtex: gamma-butyrobetaine transport via diffusion (extracellular to periplasm) | gamma-butyrobetaine [extracellular space] <-> gamma-butyrobetaine [periplasm] | several | - | E2348C_0234 or E2348C_0922 or E2348C_1538 or E2348C_2360 | -
GDPtex: GDP transport via diffusion (extracellular to periplasm) | GDP [extracellular space] <-> GDP [periplasm] | several | - | E2348C_1538 or E2348C_2360 or E2348C_0922 or E2348C_0234 | -
GLCNtex: D-gluconate transport via diffusion (extracellular to periplasm) | D-Gluconate [extracellular space] <-> D-Gluconate [periplasm] | several | - | E2348C_0234 or E2348C_0922 or E2348C_1538 or E2348C_2360 | -
GLCRtex: D-glucarate transport via diffusion (extracellular to periplasm) | D-Glucarate [extracellular space] <-> D-Glucarate [periplasm] | several | - | E2348C_0234 or E2348C_0922 or E2348C_1538 or E2348C_2360 | -
GLCUR1Ptex: D-glucuronate 1-phosphate transport via diffusion (extracellular to periplasm) | D-Glucuronate 1-phosphate [extracellular space] <-> D-Glucuronate 1-phosphate [periplasm] | several | - | E2348C_0234 or E2348C_0922 or E2348C_1538 or E2348C_2360 | -
GLCURtex: D-glucuronat transport via diffusion (extracellular to periplasm) | D-Glucuronate [extracellular space] <-> D-Glucuronate [periplasm] | several | - | E2348C_0234 or E2348C_0922 or E2348C_1538 or E2348C_2360 | -
GLCtex: glucose transport via diffusion (extracellular to periplasm) | D-Glucose [extracellular space] <-> D-Glucose [periplasm] | several | - | E2348C_0234 or E2348C_0922 or E2348C_1538 or E2348C_2360 | -
GLNtex: L-glutamine transport via diffusion (extracellular to periplasm) | L-Glutamine [extracellular space] <-> L-Glutamine [periplasm] | several | - | E2348C_0234 or E2348C_0922 or E2348C_1538 or E2348C_2360 | -
GLUtex: L-glutamate transport via diffusion (extracellular to periplasm) | L-Glutamate [extracellular space] <-> L-Glutamate [periplasm] | several | - | E2348C_0234 or E2348C_0922 or E2348C_1538 or E2348C_2360 | -
GLYALDtex: Glyceraldehyde transport via diffusion (extracellular to periplasm) | D-Glyceraldehyde [extracellular space] <-> D-Glyceraldehyde [periplasm] | several | - | E2348C_0234 or E2348C_0922 or E2348C_1538 or E2348C_2360 | -
GLYBtex: Glycine betaine transport via diffusion (extracellular to periplasm) | Glycine betaine [extracellular space] <-> Glycine betaine [periplasm] | several | - | E2348C_0234 or E2348C_0922 or E2348C_1538 or E2348C_2360 | -
GLYC2Ptex: Glycerol-2-phosphate transport via diffusion (extracellular to periplasm) | Glycerol 2-phosphate [extracellular space] <-> Glycerol 2-phosphate [periplasm] | several | - | E2348C_2360 or E2348C_0234 or E2348C_0922 or E2348C_1538 | -